Fructose and mannose metabolism in an organism or community that the file does not name
Subsystem of SRR9220107.asm1 (Gibbons-Lab/2021_microbiome_course_data), a genome-scale metabolic model of an organism or community that the file does not name. It holds 8 reactions and 14 genes.
The model file names no subsystems; reactions are grouped by the subsystem or pathway that their identifiers have in BiGG, VMH, KEGG or MetaCyc, so a group may be only a fragment of its pathway.

- ATP + D-Galactose -> ADP + D-Galactose 6-phosphate + H+ in the cytosol. A6PAG, encoded by k141_200_25.
- CTP + D-Fructose 6-phosphate -> CDP + D-Fructose 1,6-bisphosphate + H+ in the cytosol. CD6P, encoded by k141_5_18.
- D-Fructose 1-phosphate <-> Dihydroxyacetone phosphate + D-Glyceraldehyde in the cytosol. D Fructose 1 phosphate D glyceraldehyde 3 phosphate lyase (EC 4.1.2.13), encoded by k141_128_13 or k141_210_3 or k141_259_7 or k141_92_41.
- D-Fructose 6-phosphate + ITP -> D-Fructose 1,6-bisphosphate + H+ + IDP in the cytosol. ID6P, encoded by k141_5_18.
- GTP + H+ + D-Mannose 1-phosphate -> GDP-D-mannose + Diphosphate in the cytosol. Mannose 1 phosphate guanylyltransferase (EC 2.7.7.13), encoded by k141_148_44 or k141_148_54 or k141_152_89.
- H+ [extracellular space] + L-Rhamnose [extracellular space] -> H+ [cytosol] + L-Rhamnose [cytosol]. L-rhamnose transport via proton symport, encoded by k141_48_83.
- NAD+ + D-Sorbitol -> D-Fructose + H+ + NADH in the cytosol. D sorbitol dehydrogenase  D fructose producing (EC 1.1.1.14, 1.1.1.15), encoded by k141_11_13 or k141_259_47 or k141_48_82 or k141_48_84.
- D-Fructose 6-phosphate + UTP -> D-Fructose 1,6-bisphosphate + H+ + UDP in the cytosol. UTP:D-fructose-6-phosphate 1-phosphotransferase EC:2.7.1.11, encoded by k141_5_18.